AGORA2 Shigella flexneri VA 6: Citric acid cycle
Organism: Shigella flexneri VA 6
22 reactions and 32 genes.

1. aconitase (half-reaction A, Citrate hydro-lyase), EC 4.2.1.3
   Citrate <=> cis-Aconitate + H2O  (cytosol)
   Genes: SFVA6_RS18790 or (SFVA6_RS12145 and SFVA6_RS12145)
   MetaNetX MNXR443

2. aconitase (half-reaction B, Isocitrate hydro-lyase), EC 4.2.1.3
   cis-Aconitate + H2O <=> Isocitrate  (cytosol)
   Genes: SFVA6_RS18790 or (SFVA6_RS12145 and SFVA6_RS12145)
   MetaNetX MNXR30609

3. isocitrate dehydrogenase NAD irreversible
   Isocitrate + NAD+ => 2-Oxoglutarate + CO2 + NADH  (cytosol)

4. 2-oxoglutarate dehydrogenase, EC 1.2.4.2
   2-Oxoglutarate + H+ + Thiamine diphosphate => 3-Carboxy-1-hydroxypropyl-ThPP + CO2  (cytosol)
   Genes: 766145.3.1023_12.peg or 766145.3.1024_11.peg
   MetaNetX MNXR70375

5. 3-Carboxy-1-hydroxypropyl-ThPP:lipoamide, EC 1.2.4.2
   3-Carboxy-1-hydroxypropyl-ThPP + lipoamide <=> S-Succinyldihydrolipoamide + Thiamine diphosphate  (cytosol)
   Genes: 766145.3.1023_12.peg or 766145.3.1024_11.peg
   MetaNetX MNXR79613

6. Isocitrate Dehydrogenase (NADP), EC 1.1.1.42
   Isocitrate + NADP+ => 2-Oxoglutarate + CO2 + NADPH  (cytosol)
   Genes: 766145.3.1704_7.peg

7. Isocitrate lyase, EC 4.1.3.1
   Isocitrate => glyoxylate + Succinate  (cytosol)
   Genes: 766145.3.4193_41.peg
   MetaNetX MNXR31733

8. succinate dehydrogenase
   FAD + Succinate => FADH2 + Fumarate  (cytosol)
   Genes: SFVA6_RS0121590 or SFVA6_RS16365 or (unknown gene and (SFVA6_RS20150 or SFVA6_RS16370) and (SFVA6_RS16375 or SFVA6_RS20155)) or SFVA6_RS20165 or SFVA6_RS20160

9. fumarate reductase, EC 1.3.99.1
   Fumarate + Menaquinol 8 => Menaquinone 8 + Succinate  (cytosol)
   Genes: 766145.3.143_26.peg or 766145.3.144_24.peg or 766145.3.146_22.peg
   MetaNetX MNXR26704

10. succinate dehydrogenase (irreversible) (menaquinone8)
   Menaquinone 8 + Succinate => Fumarate + Menaquinol 8  (cytosol)
   Genes: 766145.3.1028_33.peg or 766145.3.1029_29.peg

11. fumarate reductase, EC 1.3.99.1
   2-Demethylmenaquinol 8 + Fumarate => 2-Demethylmenaquinone 8 + Succinate  (cytosol)
   Genes: 766145.3.143_26.peg or 766145.3.144_24.peg or 766145.3.146_22.peg
   MetaNetX MNXR69006

12. succinate dehydrogenase (irreversible), EC 1.3.5.2
   Ubiquinone-8 + Succinate => Fumarate + Ubiquinol-8  (cytosol)
   Genes: 766145.3.1028_33.peg or 766145.3.1029_29.peg
   MetaNetX MNXR69008

13. fumarate reductase, EC 1.3.99.1
   Fumarate + Ubiquinol-8 => Ubiquinone-8 + Succinate  (cytosol)

14. succinyl-CoA synthetase (ADP-forming), EC 6.2.1.5
   ATP + CoA + Succinate <=> ADP + phosphate + Succinyl-CoA  (cytosol)
   Genes: 766145.3.1021_20.peg or 766145.3.1022_21.peg
   MetaNetX MNXR4958

15. succinyl-CoA:enzyme N6-(dihydrolipoyl)lysine S-succinyltransferase, irreversible
   dihydrolipoamide + Succinyl-CoA => S-Succinyldihydrolipoamide + CoA  (cytosol)
   Genes: 766145.3.1023_12.peg or 766145.3.1024_11.peg

16. Fumarase, EC 4.2.1.2
   Fumarate + H2O <=> L-malate  (cytosol)
   Genes: 766145.3.126_36.peg or 766145.3.2001_36.peg or 766145.3.2002_34.peg
   Rhea 12463; KEGG R01082; MetaNetX MNXR99705

17. Malate Dehydrogenase, EC 1.1.1.299, 1.1.1.37
   L-malate + NAD+ <=> H+ + NADH + Oxaloacetate  (cytosol)
   Genes: 766145.3.1232_38.peg or 766145.3.4140_38.peg
   Rhea 21435; KEGG R00342; MetaNetX MNXR101439

18. Oxaloacetate synthase, reversible, EC 2.3.3.1, 2.3.3.3, 4.1.3.7
   Citrate + CoA + H+ <=> Acetyl-CoA + H2O + Oxaloacetate  (cytosol)
   Genes: 766145.3.1031.peg
   MetaNetX MNXR1298

19. phosphoenolpyruvate carboxykinase, EC 4.1.1.49
   ATP + Oxaloacetate => ADP + CO2 + Phosphoenolpyruvate  (cytosol)
   Genes: SFVA6_RS00470

20. malic enzyme (NAD), EC 1.1.1.38
   L-malate + NAD+ => CO2 + NADH + Pyruvate  (cytosol)
   Genes: SFVA6_RS13075
   MetaNetX MNXR3470

21. Citrate Lyase, EC 4.1.3.6
   Citrate => Acetate + Oxaloacetate  (cytosol)
   Genes: SFVA6_RS16655 or SFVA6_RS16660 or SFVA6_RS16650
   Rhea 10763; KEGG R00362; MetaNetX MNXR96731

22. succinate dehyrdogenase, EC 1.3.99.1
   FADH2 + Ubiquinone-8 <=> FAD + Ubiquinol-8  (cytosol)
   Genes: ((SFVA6_RS20150 or SFVA6_RS16370) and (SFVA6_RS16375 or SFVA6_RS20155)) or SFVA6_RS0121590 or SFVA6_RS16365
   MetaNetX MNXR84240

Genes: 766145.3.1023_12.peg, 766145.3.1024_11.peg, SFVA6_RS18790, SFVA6_RS12145, SFVA6_RS16655, SFVA6_RS16660, SFVA6_RS16650, 766145.3.143_26.peg, 766145.3.144_24.peg, 766145.3.146_22.peg, 766145.3.126_36.peg, 766145.3.2001_36.peg, 766145.3.2002_34.peg, 766145.3.1704_7.peg, 766145.3.4193_41.peg, 766145.3.1232_38.peg, 766145.3.4140_38.peg, SFVA6_RS13075, 766145.3.1031.peg, SFVA6_RS00470, SFVA6_RS0121590, SFVA6_RS16365, SFVA6_RS20150, SFVA6_RS16370, SFVA6_RS16375, SFVA6_RS20155, SFVA6_RS20165, SFVA6_RS20160, 766145.3.1028_33.peg, 766145.3.1029_29.peg, 766145.3.1021_20.peg, 766145.3.1022_21.peg